Cysteine and methionine metabolism - Rhodopseudomonas palustris TIE-1
KEGG pathway rpt00270
Organism: Rhodopseudomonas palustris TIE-1 (Prokaryotes > Bacteria > Alphaproteobacteria > Rhodopseudomonas)
Derived from the reference map by orthology, which does not show that the pathway is active here.
Class: Metabolism > Amino acid metabolism

Cysteine and methionine are sulfur-containing amino acids. Cysteine is synthesized from serine through different pathways in different organism groups. In bacteria and plants, cysteine is converted from serine (via acetylserine) by transfer of hydrogen sulfide. In animals, methionine-derived homocysteine is used as sulfur source and its condensation product with serine (cystathionine) is converted to cysteine. Cysteine is metabolized to pyruvate in multiple routes. Methionine is an essential amino acid, which animals cannot synthesize. In bacteria and plants, methionine is synthesized from aspartate. S-Adenosylmethionine (SAM), synthesized from methionine and ATP, is a methyl group donor in many important transfer reactions including DNA methylation for regulation of gene expression. SAM may also be used to regenerate methionine in the methionine salvage pathway.

Methionine degradation (module M00035, complete in this genome)
1. L-Methionine => S-Adenosyl-L-methionine. Orthophosphate + Diphosphate + S-Adenosyl-L-methionine <=> ATP + L-Methionine + H2O (R00177, EC 2.5.1.6). Catalysed by S-adenosylmethionine synthetase: Rpal_4546.
2. S-Adenosyl-L-methionine => S-Adenosyl-L-homocysteine. S-Adenosyl-L-methionine + DNA cytosine <=> S-Adenosyl-L-homocysteine + 5-Methylcytosine in DNA (R04858, EC 2.1.1.37). Catalysed by DNA (cytosine-5)-methyltransferase 1: Rpal_0352, Rpal_3927.
3. S-Adenosyl-L-homocysteine => L-Homocysteine. S-Adenosyl-L-homocysteine + H2O <=> Adenosine + L-Homocysteine (R00192, EC 3.13.2.1). Catalysed by adenosylhomocysteinase: Rpal_4545.
4. L-Serine + L-Homocysteine => L-Cystathionine. L-Serine + L-Homocysteine <=> L-Cystathionine + H2O (R01290, EC 4.2.1.22). Catalysed by cystathionine beta-synthase: Rpal_2600.

Cysteine biosynthesis, serine => cysteine (module M00021, complete in this genome)
1. L-Serine <=> O-Acetyl-L-serine. L-Serine + Acetyl-CoA <=> O-Acetyl-L-serine + CoA (R00586, EC 2.3.1.30). Catalysed by serine O-acetyltransferase: Rpal_1609, Rpal_3916.
2. O-Acetyl-L-serine + Hydrogen sulfide => L-Cysteine. O-Acetyl-L-serine + Hydrogen sulfide <=> L-Cysteine + Acetate (R00897, EC 2.5.1.47). Catalysed by cysteine synthase: Rpal_0559, Rpal_2837.

Methionine biosynthesis, aspartate => homoserine => methionine (module M00017, partly present)
1. L-Aspartate => 4-Phospho-L-aspartate. ATP + L-Aspartate <=> ADP + 4-Phospho-L-aspartate (R00480, EC 2.7.2.4). Catalysed by aspartate kinase: Rpal_0608.
2. 4-Phospho-L-aspartate => L-Aspartate 4-semialdehyde. L-Aspartate 4-semialdehyde + Orthophosphate + NADP+ <=> 4-Phospho-L-aspartate + NADPH + H+ (R02291, EC 1.2.1.11). Catalysed by aspartate-semialdehyde dehydrogenase: Rpal_0229.
3. L-Aspartate 4-semialdehyde <=> L-Homoserine. L-Homoserine + NAD+ <=> L-Aspartate 4-semialdehyde + NADH + H+ (R01773, EC 1.1.1.3). Catalysed by homoserine dehydrogenase: Rpal_2783. Alternatively: L-Homoserine + NADP+ <=> L-Aspartate 4-semialdehyde + NADPH + H+ (R01775, EC 1.1.1.3). Catalysed by homoserine dehydrogenase: Rpal_2783.
4. L-Homoserine <=> O-Succinyl-L-homoserine. Succinyl-CoA + L-Homoserine <=> CoA + O-Succinyl-L-homoserine (R01777, EC 2.3.1.46). Catalysed by homoserine O-acetyltransferase/O-succinyltransferase: Rpal_4925; homoserine O-succinyltransferase/O-acetyltransferase: Rpal_5070.
5. O-Succinyl-L-homoserine => L-Cystathionine. Reaction R03260. No gene is listed for this step.
6. From the product of step 3: L-Homoserine => O-Phospho-L-homoserine. Reaction R01771. No gene is listed for this step.
7. O-Phospho-L-homoserine => L-Cystathionine. Reaction R13363. No gene is listed for this step.
8. L-Cystathionine => L-Homocysteine. L-Cystathionine + H2O <=> L-Homocysteine + Ammonia + Pyruvate (R01286, EC 4.4.1.13). Catalysed by cysteine-S-conjugate beta-lyase: Rpal_2831.
9. L-Homocysteine => L-Methionine. 5-Methyltetrahydrofolate + L-Homocysteine <=> Tetrahydrofolate + L-Methionine (R00946, EC 2.1.1.13). Catalysed by 5-methyltetrahydrofolate--homocysteine methyltransferase: Rpal_4224. Alternatively: 5-Methyltetrahydropteroyltri-L-glutamate + L-Homocysteine <=> Tetrahydropteroyltri-L-glutamate + L-Methionine (R04405, EC 2.1.1.14). Catalysed by 5-methyltetrahydropteroyltriglutamate--homocysteine methyltransferase: Rpal_2475, Rpal_2650.

Further reactions
- 5'-Methylthioadenosine => S-Methyl-5-thio-D-ribose 1-phosphate. 5'-Methylthioadenosine + Orthophosphate <=> Adenine + S-Methyl-5-thio-D-ribose 1-phosphate (R01402, EC 2.4.2.28). Catalysed by 5'-methylthioadenosine phosphorylase: Rpal_5308; purine-nucleoside/S-methyl-5'-thioadenosine phosphorylase / adenosine deaminase: Rpal_4844.
- S-Methyl-5-thio-D-ribose 1-phosphate <=> S-Methyl-5-thio-D-ribulose 1-phosphate (R04420, EC 5.3.1.23). Catalysed by methylthioribose-1-phosphate isomerase: Rpal_5307.
- 1,2-Dihydroxy-5-(methylthio)pent-1-en-3-one => 4-Methylthio-2-oxobutanoic acid. 1,2-Dihydroxy-5-(methylthio)pent-1-en-3-one + Oxygen <=> 4-Methylthio-2-oxobutanoic acid + Formate (R07364, EC 1.13.11.54). Catalysed by 1,2-dihydroxy-3-keto-5-methylthiopentene dioxygenase: Rpal_2596.
- L-Cystathionine <=> L-Cysteine. L-Cystathionine + H2O <=> L-Cysteine + Ammonia + 2-Oxobutanoate (R01001, EC 4.4.1.1). Catalysed by cystathionine gamma-lyase: Rpal_2601.
- L-Methionine => Methanethiol. L-Methionine + H2O <=> Methanethiol + Ammonia + 2-Oxobutanoate (R00654, EC 4.4.1.11). Catalysed by methionine-gamma-lyase: Rpal_0375.
- Methanethiol => L-Methionine. O-Acetyl-L-homoserine + Methanethiol <=> L-Methionine + Acetate (R00651, EC 2.5.1.49). Catalysed by O-acetylhomoserine (thiol)-lyase: Rpal_1757, Rpal_2593, Rpal_2594, Rpal_2606, Rpal_3102, Rpal_4730, Rpal_5071.
- S-Methyl-5-thio-D-ribulose 1-phosphate <=> S-Methyl-1-thio-D-xylulose 5-phosphate (R12718, EC 5.3.3.23). Catalysed by S-methyl-5-thioribulose 1-phosphate isomerase: Rpal_2462.
- S-Methyl-1-thio-D-xylulose 5-phosphate => 1-Deoxy-D-xylulose 5-phosphate. S-Methyl-1-thio-D-xylulose 5-phosphate + Glutathione <=> 1-Deoxy-D-xylulose 5-phosphate + S-(Methylsulfanyl)glutathione (R12946, EC 2.8.4.6). Catalysed by S-methyl-1-thioxylulose 5-phosphate methylthiotransferase: Rpal_2463.
- 1,2-Dihydroxy-5-(methylthio)pent-1-en-3-one => 3-(Methylthio)propanoate. 1,2-Dihydroxy-5-(methylthio)pent-1-en-3-one + Oxygen <=> 3-(Methylthio)propanoate + Formate + CO (R07363, EC 1.13.11.53). Catalysed by 1,2-dihydroxy-3-keto-5-methylthiopentene dioxygenase: Rpal_2596.
- L-Homoserine => O-Acetyl-L-homoserine. Acetyl-CoA + L-Homoserine <=> CoA + O-Acetyl-L-homoserine (R01776, EC 2.3.1.31). Catalysed by homoserine O-acetyltransferase/O-succinyltransferase: Rpal_4925; homoserine O-succinyltransferase/O-acetyltransferase: Rpal_5070.
- O-Acetyl-L-homoserine => L-Homocysteine. O-Acetyl-L-homoserine + Hydrogen sulfide <=> L-Homocysteine + Acetate (R01287, EC 2.5.1.49). Catalysed by O-acetylhomoserine (thiol)-lyase: Rpal_1757, Rpal_2593, Rpal_2594, Rpal_2606, Rpal_3102, Rpal_4730, Rpal_5071.
- O-Acetyl-L-homoserine => L-Homocysteine. O-Acetyl-L-homoserine + Thiosulfate + Thioredoxin + H+ <=> L-Homocysteine + Sulfite + Thioredoxin disulfide + Acetate (R02026). Catalysed by O-acetylhomoserine (thiol)-lyase: Rpal_1757, Rpal_2593, Rpal_2594, Rpal_2606, Rpal_3102, Rpal_4730, Rpal_5071.
- 2-Oxobutanoate <=> (S)-2-Aminobutanoate. (S)-2-Aminobutanoate + 2-Oxoglutarate <=> 2-Oxobutanoate + L-Glutamate (R10991, EC 2.6.1.42). Catalysed by branched-chain amino acid aminotransferase: Rpal_4854, Rpal_5073.
- (S)-2-Aminobutanoate => gamma-L-Glutamyl-L-2-aminobutyrate. ATP + L-Glutamate + (S)-2-Aminobutanoate <=> ADP + Orthophosphate + gamma-L-Glutamyl-L-2-aminobutyrate (R10993, EC 6.3.2.2). Catalysed by glutamate---cysteine ligase: Rpal_0890.
- O-Succinyl-L-homoserine => L-Homocysteine. O-Succinyl-L-homoserine + Hydrogen sulfide <=> L-Homocysteine + Succinate (R01288, EC 2.5.1.-). Catalysed by O-succinylhomoserine sulfhydrylase: Rpal_5251.
- L-Cysteine <=> Pyruvate. L-Cysteine + H2O <=> Hydrogen sulfide + Pyruvate + Ammonia (R00782, EC 4.4.1.1, 4.4.1.13). Catalysed by cystathionine gamma-lyase: Rpal_2601; cysteine-S-conjugate beta-lyase: Rpal_2831.
- 3-Sulfino-L-alanine => 3-Sulfinylpyruvate. 3-Sulfino-L-alanine + 2-Oxoglutarate <=> 3-Sulfinylpyruvate + L-Glutamate (R02619, EC 2.6.1.1). Catalysed by aspartate aminotransferase: Rpal_4809.
- Mercaptopyruvate => Pyruvate. Mercaptopyruvate + Thioredoxin <=> Hydrogen sulfide + Pyruvate + Thioredoxin disulfide (R03105, EC 2.8.1.2). Catalysed by thiosulfate/3-mercaptopyruvate sulfurtransferase: Rpal_4133.
- L-Cysteine <=> Mercaptopyruvate. L-Cysteine + 2-Oxoglutarate <=> Mercaptopyruvate + Glutamate (R00896, EC 2.6.1.1). Catalysed by aspartate aminotransferase: Rpal_4809.
- L-Cysteate <=> 3-Sulfopyruvate. L-Cysteate + 2-Oxoglutarate <=> 3-Sulfopyruvate + L-Glutamate (R02433, EC 2.6.1.1). Catalysed by aspartate aminotransferase: Rpal_4809.
- L-Cystine => Thiocysteine. L-Cystine + H2O <=> Pyruvate + Ammonia + Thiocysteine (R02408, EC 4.4.1.1, 4.4.1.13). Catalysed by cystathionine gamma-lyase: Rpal_2601; cysteine-S-conjugate beta-lyase: Rpal_2831.
- O-Phospho-L-serine <=> 3-Phosphonooxypyruvate. O-Phospho-L-serine + 2-Oxoglutarate <=> 3-Phosphonooxypyruvate + L-Glutamate (R04173, EC 2.6.1.52). Catalysed by phosphoserine aminotransferase: Rpal_4790.
- 3-Phosphonooxypyruvate <=> 3-Phospho-D-glycerate. 3-Phospho-D-glycerate + NAD+ <=> 3-Phosphonooxypyruvate + NADH + H+ (R01513, EC 1.1.1.95). Catalysed by D-3-phosphoglycerate dehydrogenase / 2-oxoglutarate reductase: Rpal_1944, Rpal_3323, Rpal_4789.
- O-Phospho-L-serine => L-Cysteine. O-Phospho-L-serine + Hydrogen sulfide <=> L-Cysteine + Orthophosphate (R07274, EC 2.5.1.47). Catalysed by cysteine synthase: Rpal_0559, Rpal_2837.
- (2R)-3-Sulfolactate <=> 3-Sulfopyruvate. (2R)-3-Sulfolactate + NAD+ <=> 3-Sulfopyruvate + NADH + H+ (R07136, EC 1.1.1.37). Catalysed by malate dehydrogenase: Rpal_0187.

Compounds on the reference map, across all species
S-Adenosyl-L-methionine; S-Adenosyl-L-homocysteine; Pyruvate; L-Alanine; L-Aspartate; Glutathione; Sulfate; L-Serine; L-Methionine; Sulfite; L-Cysteine; 2-Oxobutanoate; L-Homocysteine; 5'-Methylthioadenosine; 3-Phospho-D-glycerate; L-Homoserine; Hydrogen sulfide; Methanethiol; L-Aspartate 4-semialdehyde; L-Cystine; L-Cysteate; 3-Sulfino-L-alanine; D-Cysteine; Mercaptopyruvate; O-Acetyl-L-serine; O-Phospho-L-serine; O-Acetyl-L-homoserine; O-Succinyl-L-homoserine; S-Adenosylmethioninamine; 4-Methylthio-2-oxobutanoic acid; 1-Aminocyclopropane-1-carboxylate; L-Homocystine; Thiocysteine; Dehydroalanine; L-Cystathionine; (S)-2-Aminobutanoate; L-Methionine S-oxide; 4-Phospho-L-aspartate; 5-Methylthio-D-ribose; N-Formylmethionine; 3-Phosphonooxypyruvate; S-Inosyl-L-homocysteine; S-Ribosyl-L-homocysteine; S-Methyl-5-thio-D-ribose 1-phosphate; S-Methyl-5-thio-D-ribulose 1-phosphate; Nicotianamine; Aminoacyl-L-methionine; S-Glutathionyl-L-cysteine; 3-Sulfinylpyruvate; 3-Sulfopyruvate; 3-Mercaptolactate; S-Sulfo-L-cysteine; Ethylene; 3-(Methylthio)propanoate; Sulfur dioxide; 1-Deoxy-D-xylulose 5-phosphate; HSO3-; (S)-3-Sulfolactate; (2R)-3-Sulfolactate; 1,2-Dihydroxy-5-(methylthio)pent-1-en-3-one; 2,3-Diketo-5-methylthiopentyl-1-phosphate; 2-Hydroxy-3-keto-5-methylthiopentenyl-1-phosphate; N-Acyl-L-homoserine lactone; 5'-S-Methyl-5'-thioinosine; gamma-L-Glutamyl-L-2-aminobutyrate; Ophthalmate; S-Methyl-1-thio-D-xylulose 5-phosphate

Modules complete in this genome
- Cysteine biosynthesis, serine => cysteine (M00021)
- Methionine degradation (M00035)
- Cysteine biosynthesis, homocysteine + serine => cysteine (M00338)

Related pathways
- Glycolysis / Gluconeogenesis; Alanine, aspartate and glutamate metabolism; Glycine, serine and threonine metabolism; Valine, leucine and isoleucine biosynthesis; Taurine and hypotaurine metabolism; Glutathione metabolism; Pyruvate metabolism; Propanoate metabolism; Pantothenate and CoA biosynthesis; Terpenoid backbone biosynthesis; Sulfur metabolism
